SRR9220676.asm1 (Gibbons-Lab/2021_microbiome_course_data): Nicotinate and nicotinamide metabolism
Organism: an organism or community that the file does not name
3 reactions and 2 genes.
The model file names no subsystems; reactions are grouped by the subsystem or pathway that their identifiers have in BiGG, VMH, KEGG or MetaCyc, so a group may be only a fragment of its pathway.

reaction | equation | compartment | EC | gene rule | PMID
ASPO2: L-aspartate oxidase | L-Aspartate + NAD+ => 2 H+ + Iminoaspartate + NADH | cytosol | 1.4.1.21 | k141_87_135 | -
ASPO2y: L-aspartate oxidase | L-Aspartate + NADP+ => 2 H+ + Iminoaspartate + NADPH | cytosol | 1.4.1.21 | k141_87_135 | -
NAPRT: NAPRTase (rev) | H+ + Nicotinate + 5-Phospho-alpha-D-ribose 1-diphosphate <=> Nicotinate D-ribonucleotide + Diphosphate | cytosol | 2.4.2.11 | k141_131_17 | -

Genes: k141_87_135, k141_131_17